548476.3 (emmamglass/ProbioticsAndWomensHealth): Thiamine metabolism
Organism: Corynebacterium aurimucosum ATCC 700975
8 reactions and 8 genes.
The model file names no subsystems; reactions are grouped by the subsystem or pathway that their identifiers have in BiGG, VMH, KEGG or MetaCyc, so a group may be only a fragment of its pathway.
Identifiers like car:cauri_1292 are KEGG genes, often of other species, which seem to stand in for this genome's matching genes.

- Toxopyrimidine + ATP <-> ADP + H+ + 4-Amino-5-phosphomethyl-2-methylpyrimidine in the cytosol. Hydroxymethylpyrimidine Kinase (Phosphorylating) (EC 2.7.1.49), encoded by car:cauri_1292.
- 4-Amino-5-phosphomethyl-2-methylpyrimidine + ATP <-> 4-Amino-2-methyl-5-diphosphomethylpyrimidine + ADP in the cytosol. Hydroxymethylpyrimidine Phosphokinase (EC 2.7.4.7), encoded by car:cauri_1292.
- 4-Methyl-5--2-phosphoethyl-thiazole + H+ + 4-Amino-2-methyl-5-diphosphomethylpyrimidine <-> PPi + Thiamine phosphate in the cytosol. Tmp-Ppase (EC 2.5.1.3), encoded by car:cauri_1574 or tco:Theco_1139.
- Thiamine phosphate + ATP -> TPP + ADP in the cytosol. ATP:thiamin-phosphate phosphotransferase (EC 2.7.4.16), encoded by car:cauri_1162.
- H2O + TPP <-> Phosphate + H+ + Thiamine phosphate in the cytosol. Thiamin Diphosphate Phosphohydrolase (EC 3.6.1.15), encoded by car:cauri_0685 or psuu:Psuf_007680.
- H2O + Thiamine phosphate -> Thiamin + Phosphate + H+ in the cytosol. Rxnqt-4191.D (EC 3.1.3.-, 3.1.3.100, 3.1.3.2), encoded by car:cauri_0685 or psuu:Psuf_007680.
- Glycine -> Iminoglycine + 2 H+ in the cytosol. glycine oxidase (EC 1.4.3.19), encoded by car:cauri_1575.
- Pyruvate + H+ + Glyceraldehyde3-phosphate -> CO2 + 1-deoxy-D-xylulose5-phosphate in the cytosol. 1-Deoxy-D-Xylulose-5-Phosphate Synthase (EC 2.2.1.7), encoded by car:cauri_1444.